Cardiolipin Biosynthesis CL(8:0/15:0/i-19:0/i-22:0) (SMP0311079)

Organism: Mus musculus
Category: Metabolite Pathway / Metabolic

Description
Cardiolipin (CL) is an important component of the inner mitochondrial membrane where it constitutes about 20% of the total lipid composition. It is essential for the optimal function of numerous enzymes that are involved in mitochondrial energy metabolism (Wikipedia). Cardiolipin biosynthesis occurs mainly in the mitochondria, but there also exists an alternative synthesis route for CDP-diacylglycerol that takes place in the endoplasmic reticulum. This second route may supplement this pathway. All membrane-localized enzymes are coloured dark green in the image. First, dihydroxyacetone phosphate (or glycerone phosphate) from glycolysis is used by the cytosolic enzyme glycerol-3-phosphate dehydrogenase [NAD(+)] to synthesize sn-glycerol 3-phosphate. Second, the mitochondrial outer membrane enzyme glycerol-3-phosphate acyltransferase esterifies an acyl-group to the sn-1 position of sn-glycerol 3-phosphate to form 1-acyl-sn-glycerol 3-phosphate (lysophosphatidic acid or LPA). Third, the enzyme 1-acyl-sn-glycerol-3-phosphate acyltransferase converts LPA into phosphatidic acid (PA or 1,2-diacyl-sn-glycerol 3-phosphate) by esterifying an acyl-group to the sn-2 position of the glycerol backbone. PA is then transferred to the inner mitochondrial membrane to continue cardiolipin synthesis. Fourth, magnesium-dependent phosphatidate cytidylyltransferase catalyzes the conversion of PA into CDP-diacylglycerol. Fifth, CDP-diacylglycerol--glycerol-3-phosphate 3-phosphatidyltransferase synthesizes phosphatidylglycerophosphate (PGP). Sixth, phosphatidylglycerophosphatase and protein-tyrosine phosphatase dephosphorylates PGP to form phosphatidylglycerol (PG). Last, cardiolipin synthase catalyzes the synthesis of cardiolipin by transferring a phosphatidyl group from a second CDP-diacylglycerol to PG. It requires a divalent metal cation cofactor.

References
PMID 3027100, PMID 3755721, PMID 3015943, PMID 1721057, PMID 16682971, PMID 16141072